A KEGG organism pathway
Organism: Lacticaseibacillus paracasei W56 (Prokaryotes > Bacteria > Bacilli > Lacticaseibacillus)
Derived from the reference map by orthology, which does not show that the pathway is active here.

Interactions and regulation (reference wiring, genes placed by orthology)
ptsI activates ptsH by phosphorylation.
ptsH activates ptsG-1, the complex of malX + ptsG-1, sacP, bglP/bglP_2/bglF, the complex of lacE + lacF_2, the complex of ywbA group (ywbA, celB, gmuC, gmuC_2, gmuC_3, BN194_02770 [celB], BN194_05220 [celB]) + celA group (celA, celA_2, celA_3, gmuB, celA_4, celA_5) + lacF group (lacF, licA, licA_2, licA_3, licA_4, licA_5, licA_6), mtlF/mtlA/mtlA_2, the complex of manZ group (manZ, agaD, manZ_2, agaD_2, manZ_5, manZ_6, manZ_7, manZ_8, manZ_9) + sorA_3 group (sorA_3, sorA_4, BN194_02980 [manY], BN194_03790 [manY], BN194_03930 [manY], BN194_04790 [manY], BN194_06370 [manY], BN194_28650 [manY], BN194_28840 [manY]) + manX_3 group (manX_3, levE_4, manX_4, sorB_2, manX_5, BN194_03000 [manXa], BN194_03950 [manXa], BN194_06400 [manXa], BN194_28860 [manXa]), the complex of sorM + sorA_2 + sorB + levD, the complex of agaV + agaD_3 + agaF/BN194_04480 [agaF], agaF/BN194_04480 [agaF], the complex of srlE + pts38A/BN194_09940 [srlB] + srlA, the complex of sgcB + gatC_2/gatC_3 + tagT/BN194_27050 [gatA]/BN194_28940 [gatA], the complex of ulaA/BN194_00810 [ulaA]/BN194_03530 [ulaA] + ulaC/ulaC_2 + BN194_00830 [ulaB]/BN194_03520 [ulaB]/BN194_28560 [ulaB], the complex of manX_2/levE_5/BN194_03940 [dgaB] + manX + manZ_3 + sorA, BN194_04820 [gfrA] and the complex of BN194_07430 [gatB]/BN194_27910 [gatB] + BN194_07440 [gatC] + BN194_07420 [gatA] by phosphorylation.
ptsG-1 is linked to D-Glucose 6-phosphate (relation type not given).
The complex of manZ group + sorA_3 group + manX_3 group is linked to D-Mannose 6-phosphate (relation type not given).
The complex of malX + ptsG-1 is linked to Maltose 6'-phosphate/D-Glucose 6-phosphate (relation type not given).
BN194_04820 [gfrA] is linked to Fructoselysine 6-phosphate/Glucoselysine-6-phosphate (relation type not given).
The complex of sorM + sorA_2 + sorB + levD is linked to Sorbose 1-phosphate (relation type not given).
bglP/bglP_2/bglF is linked to Arbutin 6-phosphate/Salicin 6-phosphate (relation type not given).
sacP is linked to Sucrose 6-phosphate (relation type not given).
ptsG-1 is linked to Arbutin 6-phosphate/Salicin 6-phosphate/6-Phospho-beta-D-glucosyl-(1,4)-D-glucose (relation type not given).
agaF/BN194_04480 [agaF] is linked to D-Galactosamine 6-phosphate (relation type not given).
The complex of agaV + agaD_3 + agaF/BN194_04480 [agaF] is linked to N-Acetyl-D-galactosamine 6-phosphate (relation type not given).
ptsG-1 is linked to N-Acetylmuramic acid 6-phosphate (relation type not given).
ptsG-1 is linked to alpha,alpha'-Trehalose 6-phosphate (relation type not given).
The complex of manX_2/levE_5/BN194_03940 [dgaB] + manX + manZ_3 + sorA is linked to D-Glucosaminate-6-phosphate (relation type not given).
The complex of sgcB + gatC_2/gatC_3 + tagT/BN194_27050 [gatA]/BN194_28940 [gatA] is linked to Galactitol 1-phosphate (relation type not given).
The complex of srlE + pts38A/BN194_09940 [srlB] + srlA is linked to Sorbitol 6-phosphate (relation type not given).
mtlF/mtlA/mtlA_2 is linked to D-Mannitol 1-phosphate (relation type not given).
The complex of lacE + lacF_2 is linked to Lactose 6'-phosphate (relation type not given).
The complex of BN194_07430 [gatB]/BN194_27910 [gatB] + BN194_07440 [gatC] + BN194_07420 [gatA] is linked to D-Galactose 6-phosphate (relation type not given).
The complex of ulaA/BN194_00810 [ulaA]/BN194_03530 [ulaA] + ulaC/ulaC_2 + BN194_00830 [ulaB]/BN194_03520 [ulaB]/BN194_28560 [ulaB] is linked to L-Ascorbate 6-phosphate (relation type not given).
The complex of ywbA group + celA group + lacF group is linked to N,N'-Diacetylchitobiose 6'-phosphate/6-Phospho-beta-D-glucosyl-(1,4)-D-glucose (relation type not given).
ptsH activates fruA group (fruA, fruA_2, fruA_3, frwB, BN194_04010 [fruB]) by phosphorylation.
D-Glucose is linked to ptsG-1 (relation type not given).
D-Mannose is linked to the complex of manZ group + sorA_3 group + manX_3 group (relation type not given).
fruK is linked to beta-D-Fructose 1,6-bisphosphate (relation type not given).
Maltose/D-Glucose is linked to the complex of malX + ptsG-1 (relation type not given).
Sorbose is linked to the complex of sorM + sorA_2 + sorB + levD (relation type not given).
Fructoselysine/Glucoselysine is linked to BN194_04820 [gfrA] (relation type not given).
Sucrose is linked to sacP (relation type not given).
Arbutin/Salicin is linked to bglP/bglP_2/bglF (relation type not given).
Arbutin/Salicin/Cellobiose is linked to ptsG-1 (relation type not given).
N-Acetyl-D-galactosamine is linked to the complex of agaV + agaD_3 + agaF/BN194_04480 [agaF] (relation type not given).
D-Galactosamine is linked to agaF/BN194_04480 [agaF] (relation type not given).
Nitrogen is linked to BN194_03990 [ptsN] (relation type not given).
alpha,alpha-Trehalose is linked to ptsG-1 (relation type not given).
N-Acetylmuramate is linked to ptsG-1 (relation type not given).
D-Sorbitol is linked to the complex of srlE + pts38A/BN194_09940 [srlB] + srlA (relation type not given).
Galactitol is linked to the complex of sgcB + gatC_2/gatC_3 + tagT/BN194_27050 [gatA]/BN194_28940 [gatA] (relation type not given).
2-Amino-2-deoxy-D-gluconate is linked to the complex of manX_2/levE_5/BN194_03940 [dgaB] + manX + manZ_3 + sorA (relation type not given).
Lactose is linked to the complex of lacE + lacF_2 (relation type not given).
Mannitol is linked to mtlF/mtlA/mtlA_2 (relation type not given).
Ascorbate is linked to the complex of ulaA/BN194_00810 [ulaA]/BN194_03530 [ulaA] + ulaC/ulaC_2 + BN194_00830 [ulaB]/BN194_03520 [ulaB]/BN194_28560 [ulaB] (relation type not given).
D-Galactose is linked to the complex of BN194_07430 [gatB]/BN194_27910 [gatB] + BN194_07440 [gatC] + BN194_07420 [gatA] (relation type not given).
Cellobiose/Chitobiose is linked to the complex of ywbA group + celA group + lacF group (relation type not given).

Genes
ptsI (BN194_19410): Phosphoenolpyruvate-protein phosphotransferase [K08483; EC 2.7.3.9]
ptsH (BN194_19430): Phosphocarrier protein HPr [K02784]
ptsG-1 (BN194_28320): PTS system IIBC component [K02777; EC 2.7.1.-]
malX (BN194_28190): PTS system maltose-and glucose-specific EIICB component [K02791; EC 2.7.1.199, 2.7.1.208]
sacP (BN194_22400): PTS system sucrose-specific EIIBC component [K02810; EC 2.7.1.211]
bglP (BN194_06940): PTS system beta-glucoside-specific EIIBCA component [K02757; EC 2.7.1.-]
bglP_2 (BN194_12380): PTS system beta-glucoside-specific EIIBCA component [K02757; EC 2.7.1.-]
bglF (BN194_23240): PTS system beta-glucoside-specific EIIBCA component [K02757; EC 2.7.1.-]
mtlF (BN194_30410): Mannitol-specific phosphotransferase enzyme IIA component [K02798; EC 2.7.1.197]
mtlA (BN194_04580): PTS system mannitol-specific EIICBA component [K02800; EC 2.7.1.197]
mtlA_2 (BN194_30430): PTS system mannitol-specific EIICB component [K02800; EC 2.7.1.197]
lacF_2 (BN194_07330): Lactose-specific phosphotransferase enzyme IIA component [K02786; EC 2.7.1.207]
lacE (BN194_07310): PTS system lactose-specific EIICB component [K02788; EC 2.7.1.207]
lacF (BN194_03080): Lactose-specific phosphotransferase enzyme IIA component [K02759; EC 2.7.1.196, 2.7.1.205]
licA (BN194_05210): Lichenan-specific phosphotransferase enzyme IIA component [K02759; EC 2.7.1.196, 2.7.1.205]
licA_2 (BN194_12130): Lichenan-specific phosphotransferase enzyme IIA component [K02759; EC 2.7.1.196, 2.7.1.205]
licA_3 (BN194_19650): Lichenan-specific phosphotransferase enzyme IIA component [K02759; EC 2.7.1.196, 2.7.1.205]
licA_4 (BN194_22100): Lichenan-specific phosphotransferase enzyme IIA component [K02759; EC 2.7.1.196, 2.7.1.205]
licA_5 (BN194_27800): Lichenan-specific phosphotransferase enzyme IIA component [K02759; EC 2.7.1.196, 2.7.1.205]
licA_6 (BN194_29610): Lichenan-specific phosphotransferase enzyme IIA component [K02759; EC 2.7.1.196, 2.7.1.205]
celA (BN194_03070): Cellobiose-specific phosphotransferase enzyme IIB component [K02760; EC 2.7.1.196, 2.7.1.205]
celA_2 (BN194_05230): Cellobiose-specific phosphotransferase enzyme IIB component [K02760; EC 2.7.1.196, 2.7.1.205]
celA_3 (BN194_19660): Cellobiose-specific phosphotransferase enzyme IIB component [K02760; EC 2.7.1.196, 2.7.1.205]
gmuB (BN194_23840): Oligo-beta-mannoside-specific phosphotransferase enzyme IIB component [K02760; EC 2.7.1.196, 2.7.1.205]
celA_4 (BN194_27810): Cellobiose-specific phosphotransferase enzyme IIB component [K02760; EC 2.7.1.196, 2.7.1.205]
celA_5 (BN194_29600): Cellobiose-specific phosphotransferase enzyme IIB component [K02760; EC 2.7.1.196, 2.7.1.205]
BN194_02770: YwbA [K02761]
ywbA (BN194_03060): Putative permease IIC component ywbA [K02761]
BN194_05220: PTS system, IIC component [K02761]
celB (BN194_19630): Cellobiose permease IIC component [K02761]
gmuC (BN194_22140): Oligo-beta-mannoside permease IIC component [K02761]
gmuC_2 (BN194_27860): Oligo-beta-mannoside permease IIC component [K02761]
gmuC_3 (BN194_29580): Oligo-beta-mannoside permease IIC component [K02761]
BN194_03000: Putative PTS system mannose-specific EIIAB component [K02793; EC 2.7.1.191]
BN194_03950: Putative PTS system mannose-specific EIIAB component [K02793; EC 2.7.1.191]
BN194_06400: Putative PTS system mannose-specific EIIAB component [K02793; EC 2.7.1.191]
manX_3 (BN194_28670): PTS system mannose-specific EIIAB component [K02793; EC 2.7.1.191]
BN194_28860: Putative PTS system mannose-specific EIIAB component [K02793; EC 2.7.1.191]
levE_4 (BN194_27770): Fructose-specific phosphotransferase enzyme IIB component [K02794; EC 2.7.1.191]
manX_4 (BN194_28850): PTS system mannose-specific EIIAB component [K02794; EC 2.7.1.191]
sorB_2 (BN194_29180): Sorbose-specific phosphotransferase enzyme IIB component [K02794; EC 2.7.1.191]
manX_5 (BN194_29720): PTS system mannose-specific EIIAB component [K02794; EC 2.7.1.191]
BN194_02980: PTS family mannose/fructose/sorbose porter component IIC [K02795]
BN194_03790: PTS system fructose/mannose-specific IIC component [K02795]
BN194_03930: PTS family mannose/fructose/sorbose porter component IIC [K02795]
BN194_04790: Phosphotransferase system,mannose/fructose/N-acetylgalactosamine-specific component IIC [K02795]
BN194_06370: Putative uncharacterized protein [K02795]
sorA_3 (BN194_27780): Sorbose permease IIC component [K02795]
BN194_28650: Mannose-specific pts system component iicd [K02795]
BN194_28840: Putative uncharacterized protein [K02795]
sorA_4 (BN194_29710): Sorbose permease IIC component [K02795]
manZ (BN194_02990): Mannose permease IID component [K02796]
agaD (BN194_03800): PTS system, IID component [K02796]
manZ_2 (BN194_03920): Mannose permease IID component [K02796]
agaD_2 (BN194_04800): N-acetylgalactosamine permease IID component [K02796]
manZ_5 (BN194_27790): Mannose permease IID component [K02796]
manZ_6 (BN194_28640): Mannose permease IID component [K02796]
manZ_7 (BN194_28820): Mannose permease IID component [K02796]
manZ_8 (BN194_29190): Mannose permease IID component [K02796]
manZ_9 (BN194_29700): Mannose permease IID component [K02796]
BN194_04820: Putative uncharacterized protein [K19506; EC 2.7.1.-]
levD (BN194_04330): Fructose-specific phosphotransferase enzyme IIA component [K02812; EC 2.7.1.206]
sorB (BN194_04340): Sorbose-specific phosphotransferase enzyme IIB component [K02813; EC 2.7.1.206]
sorA_2 (BN194_04350): Sorbose permease IIC component [K02814]
sorM (BN194_04360): Sorbose permease IID component [K02815]
BN194_04480: Putative uncharacterized protein [K02744; EC 2.7.1.-]
agaF (BN194_28020): Putative uncharacterized protein agaF [K02744; EC 2.7.1.-]
agaV (BN194_28040): N-acetylgalactosamine-specific phosphotransferase enzyme IIB component 2 [K02745; EC 2.7.1.-]
agaD_3 (BN194_28030): N-acetylgalactosamine permease IID component [K02747]
manX (BN194_04200): PTS system mannose-specific EIIAB component [K17464; EC 2.7.1.203]
BN194_03940: Putative PTS system mannose-specific EIIAB component [K17465; EC 2.7.1.203]
manX_2 (BN194_04210): PTS system mannose-specific EIIAB component [K17465; EC 2.7.1.203]
levE_5 (BN194_28660): Fructose-specific phosphotransferase enzyme IIB component [K17465; EC 2.7.1.203]
sorA (BN194_04220): Mannose-specific pts system component iicd [K17466]
manZ_3 (BN194_04230): Mannose permease IID component [K17467]
BN194_09940: Sorbitol PTS, EIIA [K02781; EC 2.7.1.198]
pts38A (BN194_28450): Sorbitol PTS, EIIA [K02781; EC 2.7.1.198]
srlE (BN194_28460): Glucitol/sorbitol-specific phosphotransferase enzyme IIB component [K02782; EC 2.7.1.198]
srlA (BN194_28470): Glucitol/sorbitol permease IIC component [K02783]
BN194_27050: Phosphoenolpyruvate-dependent sugar phosphotransferase system EIIA, galactitol/fructose specific [K02773; EC 2.7.1.200]
tagT (BN194_27920): PTS IIA-like nitrogen-regulatory protein PtsN [K02773; EC 2.7.1.200]
BN194_28940: Putative uncharacterized protein [K02773; EC 2.7.1.200]
sgcB (BN194_28930): Putative phosphotransferase enzyme IIB component sgcB [K02774; EC 2.7.1.200]
gatC_2 (BN194_27900): Galactitol permease IIC component [K02775]
gatC_3 (BN194_28920): Galactitol permease IIC component [K02775]
BN194_07420: PTS system IIA component, Gat family [K20112; EC 2.7.1.204]
BN194_07430: PTS system IIB component, Gat family [K20113; EC 2.7.1.204]
BN194_27910: PTS system, Lactose/Cellobiose specific IIB subunit [K20113; EC 2.7.1.204]
BN194_07440: Putative uncharacterized protein [K20114]
ulaC (BN194_00840): Ascorbate-specific phosphotransferase enzyme IIA component [K02821; EC 2.7.1.194]
ulaC_2 (BN194_28580): Ascorbate-specific phosphotransferase enzyme IIA component [K02821; EC 2.7.1.194]
BN194_00830: Putative phosphotransferase transport system, IIB component [K02822; EC 2.7.1.194]
BN194_03520: PTS family porter component IIB [K02822; EC 2.7.1.194]
BN194_28560: PTS system IIB component, L-Asc family [K02822; EC 2.7.1.194]
BN194_00810: Hypothetical conserved protein [K03475]
BN194_03530: Hypothetical conserved protein [K03475]
ulaA (BN194_28570): Ascorbate-specific permease IIC component ulaA [K03475]
fruA (BN194_04030): PTS system fructose-specific EIIBC component [K02770; EC 2.7.1.202]
fruA_2 (BN194_04140): PTS system fructose-specific EIIABC component [K02770; EC 2.7.1.202]
fruA_3 (BN194_15410): PTS system fructose-specific EIIABC component [K02770; EC 2.7.1.202]
frwB (BN194_04020): Fructose-like phosphotransferase enzyme IIB component 2 [K02769; EC 2.7.1.202]
BN194_04010: Putative fructose phosphotransferase system enzyme fruA [K02768; EC 2.7.1.202]
fruK (BN194_15420): 1-phosphofructokinase [K00882; EC 2.7.1.56]
BN194_03990: Phosphoenolpyruvate-protein phosphotransferase [K02806; EC 2.7.1.-]

Name of this pathway: Phosphotransferase system (PTS) - Lacticaseibacillus paracasei W56
KEGG pathway lcw02060
Class: Environmental Information Processing > Membrane transport
